One subsystem of Mergem of iBsu1103v2 translated to bigg (mergem v1.1.0) (felipeg210303/Bacillus_GEMs_Paper), a genome-scale metabolic model of an organism or community that the file does not name: 3 reactions and 4 genes.
The model file names no subsystems; reactions are grouped by the subsystem or pathway that their identifiers have in BiGG, VMH, KEGG or MetaCyc, so a group may be only a fragment of its pathway.

1. glycine transport in/out via proton symport
   Glycine_C2H5NO2 [extracellular space] + H+_H [extracellular space] ⇌ Glycine_C2H5NO2 [cytosol] + H+_H [cytosol]
   Genes: peg.562 or peg.2712

2. PHEt6
   L-Phenylalanine_C9H11NO2 [extracellular space] + H+_H [extracellular space] ⇌ L-Phenylalanine_C9H11NO2 [cytosol] + H+_H [cytosol]
   Genes: GROWMATCH

3. HISt2
   H+_H [extracellular space] + L-Histidine_C6H9N3O2 [extracellular space] ⇌ H+_H [cytosol] + L-Histidine_C6H9N3O2 [cytosol]
   Genes: peg.3944

Subsystem: Transport, Mitochondrial